Nitrotoluene degradation in Staphylococcus aureus Bmb9393
Subsystem of 1321369.3 (emmamglass/PATHGENN), a genome-scale metabolic model of Staphylococcus aureus Bmb9393. It holds 4 reactions and 2 genes.
The model file names no subsystems; reactions are grouped by the subsystem or pathway that their identifiers have in BiGG, VMH, KEGG or MetaCyc, so a group may be only a fragment of its pathway.
The model names genes by KEGG entries, such as pbj:VN24_21995. These are probably homologs, not this organism's own genes.

reaction | equation | compartment | EC | gene rule | PMID
rxn07826_c: acetyl-CoA:2,4-diamino-6-nitrotoluene N-acetyltransferase | 2,4-Diamino-6-nitrotoluene + Acetyl-CoA -> 4-Acetamido-2-amino-6-nitrotoluene + CoA | cytosol | 2.3.1.5 | pbj:VN24_21995 | -
rxn07804_c: rxn07804 | Trinitrotoluene + 2 NADPH + 2 H+ <-> 4-Hydroxylamino-2,6-dinitrotoluene + H2O + 2 NADP | cytosol | 1.-.-.- | mmw:Mmwyl1_3894 | -
rxn07807_c: rxn07807 | 2 NADH + 2 H+ + Trinitrotoluene <-> H2O + 2 NAD + 4-Hydroxylamino-2,6-dinitrotoluene | cytosol | 1.-.-.- | mmw:Mmwyl1_3894 | -
rxn07832_c: rxn07832 | 2 NADH + 2 H+ + Trinitrotoluene <-> 2-Hydroxylamino-4,6-dinitrotoluene + H2O + 2 NAD | cytosol | 1.-.-.- | mmw:Mmwyl1_3894 | -